One subsystem of 699034.5 (emmamglass/PATHGENN), a genome-scale metabolic model of Clostridioides difficile BI1: 16 reactions and 7 genes.
The model file names no subsystems; reactions are grouped by the subsystem or pathway that their identifiers have in BiGG, VMH, KEGG or MetaCyc, so a group may be only a fragment of its pathway.
Identifiers like cdc:CD196_0865 are KEGG genes, often of other species, which seem to stand in for this genome's matching genes.

reaction | equation | compartment | EC | gene rule | PMID
(2R,3S)-3-isopropylmalate:NAD+ oxidoreductase | 3-Isopropylmalate + NAD <-> 2-isopropyl-3-oxosuccinate + NADH + H+ | cytosol | 1.1.1.85 | cdc:CD196_0865 | -
(R)-2,3-Dihydroxy-3-methylbutanoate:NADP+ oxidoreductase | NADP + 2,3-Dihydroxy-isovalerate <-> NADPH + H+ + 2-Oxo-3-hydroxyisovalerate | cytosol | 1.1.1.86 | cdc:CD196_1436 | -
(S)-2-Acetolactate methylmutase | (2S)-2-hydroxy-2-methyl-3-oxobutanoate <-> 2-Oxo-3-hydroxyisovalerate | cytosol | 1.1.1.86, 5.4.99.3 | cdc:CD196_1436 | -
(R)-2,3-Dihydroxy-3-methylpentanoate:NADP+ oxidoreductase | 2,3-Dihydroxy-3-methylvalerate + NADP <-> NADPH + H+ + (R)-3-Hydroxy-3-methyl-2-oxopentanoate | cytosol | 1.1.1.86 | cdc:CD196_1436 | -
(S)-2-Aceto-2-hydroxybutanoate:NADP+ oxidoreductase (isomerizing) | 2-Aceto-2-hydroxybutanoate <-> (R)-3-Hydroxy-3-methyl-2-oxopentanoate | cytosol | 1.1.1.86, 5.4.99.3 | cdc:CD196_1436 | -
(R)-2-Methylmalate Hydro-Lyase | D-Citramalate <-> H2O + Citraconate | cytosol | 4.2.1.35 | cdf:CD630_09900 or cdc:CD196_0864 | -
2-methylmaleate hydratase | Citraconate + H2O <-> D-erythro-3-Methylmalate | cytosol | - | cdf:CD630_09900 or cdc:CD196_0864 | -
(2R,3S)-3-methylmalate:NAD+ oxidoreductase | D-erythro-3-Methylmalate + NAD -> NADH + CO2 + 2-Oxobutyrate | cytosol | 1.1.1.85 | cdc:CD196_0865 | -
Acetolactate Synthase | Pyruvate + H+ + 2-Oxobutyrate <-> CO2 + 2-Aceto-2-hydroxybutanoate | cytosol | 2.2.1.6 | cdc:CD196_1437 | -
Isopropylmalate Isomerase | 3-Isopropylmalate <-> H2O + 2-Isopropylmaleate | cytosol | 4.2.1.33 | cdf:CD630_09900 or cdc:CD196_0864 | -
Isopropylmalate Isomerase | 2-Isopropylmalate <-> 2-Isopropylmaleate + H2O | cytosol | 4.2.1.33 | cdf:CD630_09900 or cdc:CD196_0864 | -
(S)-2-acetolactate pyruvate-lyase (carboxylating) | 2 Pyruvate + H+ -> CO2 + (2S)-2-hydroxy-2-methyl-3-oxobutanoate | cytosol | 2.2.1.6, 4.1.3.18 | cdc:CD196_1437 | -
(R)-2,3-Dihydroxy-3-methylbutanoate:NADP+ oxidoreductase (isomerizing) | (2S)-2-hydroxy-2-methyl-3-oxobutanoate + NADPH + H+ <-> (2R)-2,3-dihydroxy-3-methylbutanoate + NADP | cytosol | 1.1.1.86 | cdc:CD196_1436 | -
(R)-2,3-Dihydroxy-3-methylbutanoate hydro-lyase | (2R)-2,3-dihydroxy-3-methylbutanoate -> H2O + 3-Methyl-2-oxobutanoate | cytosol | 4.2.1.9 | cdc:CD196_1884 | -
2-Isopropylmalate Synthase | 3-Methyl-2-oxobutanoate + H2O + Acetyl-CoA -> 2-Isopropylmalate + CoA + H+ | cytosol | 2.3.3.13, 4.1.3.12 | cdc:CD196_0862 | -
Dihydroxy-Acid Dehydratase | 2,3-Dihydroxy-3-methylvalerate -> H2O + 3MOP | cytosol | 4.2.1.9 | cdc:CD196_1884 | -

Genes: cdc:CD196_0865, cdc:CD196_1436, cdc:CD196_0862, cdf:CD630_09900, cdc:CD196_0864, cdc:CD196_1437, cdc:CD196_1884

Subsystem: Valine, leucine and isoleucine biosynthesis